3,8-divinyl-chlorophyllide a biosynthesis I (aerobic, light-dependent) in Phenylobacterium zucineum
Subsystem of Phenylobacterium-zucineum (paromita98/RECONSTRUCTION-OF-GENOME-SCALE-METABOLIC-MODEL), a genome-scale metabolic model of Phenylobacterium zucineum. It holds 7 reactions and 2 genes.

reaction | equation | compartment | EC | gene rule | PMID
rxn02288_c0: Uroporphyrinogen-III carboxy-lyase | 4 H+ + UroporphyrinogenIII => 4 CO2 + CoproporphyrinogenIII | cytosol | 4.1.1.37 | NC_011144_1_3995726_3994731 | -
rxn02303_c0: Coproporphyrinogen:oxygen oxidoreductase(decarboxylating) | 2 H+ + O2 + CoproporphyrinogenIII => 2 CO2 + 2 H2O + ProtoporphyrinogenIX | cytosol | 1.3.3.3 | NC_011144_1_3286702_3287532 | -
rxn02304_c0: Protoporphyrinogen-IX:oxygen oxidoreductase | 3 O2 + 2 ProtoporphyrinogenIX => 6 H2O + 2 Protoporphyrin | cytosol | 1.3.3.4 | - | -
rxn09179_c0: protoporphyrinogen oxidase (aerobic) | 1.5 O2 + ProtoporphyrinogenIX => 3 H2O + Protoporphyrin | cytosol | 1.3.3.4 | - | -
rxn09180_c0: protoporphyrinogen oxidase (anaerobic) | 3 Fumarate + ProtoporphyrinogenIX => 3 Succinate + Protoporphyrin | cytosol | 1.3.3.4 | - | -
rxn12220_c0: coproporphyrinogen oxidase | 2 H+ + 2 O2 + CoproporphyrinogenIII => 2 CO2 + 2 H2O2 + ProtoporphyrinogenIX | cytosol | 1.3.3.3 | NC_011144_1_3286702_3287532 | -
rxn03384_c0: Uroporphyrinogen I carboxy-lyase | 4 H+ + UroporphyrinogenI => 4 CO2 + CoproporphyrinogenI | cytosol | 4.1.1.37 | NC_011144_1_3995726_3994731 | -

Genes: NC_011144_1_3995726_3994731, NC_011144_1_3286702_3287532